One subsystem of Generic genome-scale metabolic model of Homo sapiens (QuantitativeBiology/ai-hackathon-humangem), a genome-scale metabolic model of Homo sapiens: 4018 reactions and 538 genes (part 23 of 24).

- HCO3- [cytosol] + prostaglandin C2 [extracellular] + S-glutathionyl-2-4-dinitrobenzene [cytosol] => HCO3- [extracellular] + prostaglandin C2 [cytosol] + S-glutathionyl-2-4-dinitrobenzene [extracellular]. transport of prostaglandin C2 (cytosol to extracellular), encoded by SLCO1B1. PMID 14579113, 11076396. MetaNetX MNXR106170. Closed in the default model.
- HCO3- [cytosol] + prostaglandin C2 [extracellular] + S-glutathionyl-ethacrynic acid [cytosol] => HCO3- [extracellular] + prostaglandin C2 [cytosol] + S-glutathionyl-ethacrynic acid [extracellular]. transport of prostaglandin C2 (cytosol to extracellular), encoded by SLCO1B1. PMID 14579113, 11076396. MetaNetX MNXR106171. Closed in the default model.
- GSH [cytosol] + HCO3- [cytosol] + prostaglandin C2 [extracellular] => GSH [extracellular] + HCO3- [extracellular] + prostaglandin C2 [cytosol]. transport of GSH and prostaglandin C2 (cytosol to extracellular), encoded by SLCO2A1. PMID 11076394, 11076396, 14579113. MetaNetX MNXR106221. Closed in the default model.
- glutathionyl-leukotriene C4 [cytosol] + HCO3- [cytosol] + prostaglandin D1 [extracellular] => glutathionyl-leukotriene C4 [extracellular] + HCO3- [extracellular] + prostaglandin D1 [cytosol]. transport of glutathionyl-leukotriene C4 (cytosol to extracellular), encoded by SLCO1B1. PMID 14579113, 11076396. MetaNetX MNXR106172. Closed in the default model.
- prostaglandin D1 [cytosol] => prostaglandin D1 [extracellular]. transport of prostaglandin D1 (cytosol to extracellular), encoded by SLC22A10. PMID 12883891, 12856180, 11023036, 1554704, 18021224, 4553030, 793184, 8725559, 8781017, 12739169. MetaNetX MNXR106244. Closed in the default model.
- HCO3- [cytosol] + prostaglandin D1 [extracellular] + S-glutathionyl-2-4-dinitrobenzene [cytosol] => HCO3- [extracellular] + prostaglandin D1 [cytosol] + S-glutathionyl-2-4-dinitrobenzene [extracellular]. transport of prostaglandin D1 (cytosol to extracellular), encoded by SLCO1B1. PMID 14579113, 11076396. MetaNetX MNXR106173. Closed in the default model.
- HCO3- [cytosol] + prostaglandin D1 [extracellular] + S-glutathionyl-ethacrynic acid [cytosol] => HCO3- [extracellular] + prostaglandin D1 [cytosol] + S-glutathionyl-ethacrynic acid [extracellular]. transport of prostaglandin D1 (cytosol to extracellular), encoded by SLCO1B1. PMID 14579113, 11076396. MetaNetX MNXR106174. Closed in the default model.
- GSH [cytosol] + HCO3- [cytosol] + prostaglandin D1 [extracellular] => GSH [extracellular] + HCO3- [extracellular] + prostaglandin D1 [cytosol]. transport of GSH and prostaglandin D1 (cytosol to extracellular), encoded by SLCO2A1. PMID 11076394, 11076396, 14579113. MetaNetX MNXR106222. Closed in the default model.
- glutathionyl-leukotriene C4 [cytosol] + HCO3- [cytosol] + prostaglandin D2 [extracellular] => glutathionyl-leukotriene C4 [extracellular] + HCO3- [extracellular] + prostaglandin D2 [cytosol]. transport of glutathionyl-leukotriene C4 (cytosol to extracellular), encoded by SLCO1B1. PMID 14579113, 11076396. MetaNetX MNXR106175. Closed in the default model.
- HCO3- [cytosol] + prostaglandin D2 [extracellular] + S-glutathionyl-2-4-dinitrobenzene [cytosol] => HCO3- [extracellular] + prostaglandin D2 [cytosol] + S-glutathionyl-2-4-dinitrobenzene [extracellular]. transport of prostaglandin D2 (cytosol to extracellular), encoded by SLCO1B1. PMID 14579113, 11076396. MetaNetX MNXR106176. Closed in the default model.
- HCO3- [cytosol] + prostaglandin D2 [extracellular] + S-glutathionyl-ethacrynic acid [cytosol] => HCO3- [extracellular] + prostaglandin D2 [cytosol] + S-glutathionyl-ethacrynic acid [extracellular]. transport of prostaglandin D2 (cytosol to extracellular), encoded by SLCO1B1. PMID 14579113, 11076396. MetaNetX MNXR106177. Closed in the default model.
- glutathionyl-leukotriene C4 [cytosol] + HCO3- [cytosol] + prostaglandin D3 [extracellular] => glutathionyl-leukotriene C4 [extracellular] + HCO3- [extracellular] + prostaglandin D3 [cytosol]. transport of glutathionyl-leukotriene C4 (cytosol to extracellular), encoded by SLCO1B1. PMID 14579113, 11076396. MetaNetX MNXR106178. Closed in the default model.
- prostaglandin D3 [cytosol] => prostaglandin D3 [extracellular]. transport of prostaglandin D3 (cytosol to extracellular), encoded by SLC22A10. PMID 12883891, 12856180, 11023036, 1554704, 18021224, 4553030, 793184, 8725559, 8781017, 12739169. MetaNetX MNXR106246. Closed in the default model.
- HCO3- [cytosol] + prostaglandin D3 [extracellular] + S-glutathionyl-2-4-dinitrobenzene [cytosol] => HCO3- [extracellular] + prostaglandin D3 [cytosol] + S-glutathionyl-2-4-dinitrobenzene [extracellular]. transport of prostaglandin D3 (cytosol to extracellular), encoded by SLCO1B1. PMID 14579113, 11076396. MetaNetX MNXR106179. Closed in the default model.
- HCO3- [cytosol] + prostaglandin D3 [extracellular] + S-glutathionyl-ethacrynic acid [cytosol] => HCO3- [extracellular] + prostaglandin D3 [cytosol] + S-glutathionyl-ethacrynic acid [extracellular]. transport of prostaglandin D3 (cytosol to extracellular), encoded by SLCO1B1. PMID 14579113, 11076396. MetaNetX MNXR106180. Closed in the default model.
- GSH [cytosol] + HCO3- [cytosol] + prostaglandin D3 [extracellular] => GSH [extracellular] + HCO3- [extracellular] + prostaglandin D3 [cytosol]. transport of GSH and prostaglandin D3 (cytosol to extracellular), encoded by SLCO2A1. PMID 11076394, 11076396, 14579113. MetaNetX MNXR106224. Closed in the default model.
- glutathionyl-leukotriene C4 [cytosol] + HCO3- [cytosol] + prostaglandin E1 [extracellular] => glutathionyl-leukotriene C4 [extracellular] + HCO3- [extracellular] + prostaglandin E1 [cytosol]. transport of glutathionyl-leukotriene C4 (cytosol to extracellular), encoded by SLCO1B1. PMID 14579113, 11076396. MetaNetX MNXR106181. Closed in the default model.
- ATP [cytosol] + H2O [cytosol] + prostaglandin E1 [cytosol] => ADP [cytosol] + H+ [cytosol] + Pi [cytosol] + prostaglandin E1 [extracellular]. transport of prostaglandin E1 (cytosol to extracellular), encoded by ABCC4. MetaNetX MNXR103200.
- HCO3- [cytosol] + prostaglandin E1 [extracellular] + S-glutathionyl-2-4-dinitrobenzene [cytosol] => HCO3- [extracellular] + prostaglandin E1 [cytosol] + S-glutathionyl-2-4-dinitrobenzene [extracellular]. transport of prostaglandin E1 (cytosol to extracellular), encoded by SLCO1B1. PMID 14579113, 11076396. MetaNetX MNXR106182. Closed in the default model.
- HCO3- [cytosol] + prostaglandin E1 [extracellular] + S-glutathionyl-ethacrynic acid [cytosol] => HCO3- [extracellular] + prostaglandin E1 [cytosol] + S-glutathionyl-ethacrynic acid [extracellular]. transport of prostaglandin E1 (cytosol to extracellular), encoded by SLCO1B1. PMID 14579113, 11076396. MetaNetX MNXR106183. Closed in the default model.
- GSH [cytosol] + HCO3- [cytosol] + prostaglandin E1 [extracellular] => GSH [extracellular] + HCO3- [extracellular] + prostaglandin E1 [cytosol]. transport of GSH and prostaglandin E1 (cytosol to extracellular), encoded by SLCO2A1. PMID 11076394, 11076396, 14579113. MetaNetX MNXR106225. Closed in the default model.
- prostaglandin E1 [extracellular] => prostaglandin E1 [cytosol]. transport of prostaglandin E1 (cytosol to extracellular), encoded by SLCO2A1 or SLCO3A1. PMID 12883891, 12856180, 11023036, 1554704, 18021224, 4553030, 793184, 8725559, 8781017, 12739169. Rhea 50981, 50980; MetaNetX MNXR106247.
- HCO3- [cytosol] + prostaglandin E1 [extracellular] => HCO3- [extracellular] + prostaglandin E1 [cytosol]. transport of prostaglandin E1 (cytosol to extracellular), encoded by SLCO2A1. MetaNetX MNXR103199. Closed in the default model.
- glutathionyl-leukotriene C4 [cytosol] + HCO3- [cytosol] + prostaglandin F1alpha [extracellular] => glutathionyl-leukotriene C4 [extracellular] + HCO3- [extracellular] + prostaglandin F1alpha [cytosol]. transport of glutathionyl-leukotriene C4 (cytosol to extracellular), encoded by SLCO1B1. PMID 14579113, 11076396. MetaNetX MNXR106187. Closed in the default model.
- prostaglandin F1alpha [cytosol] => prostaglandin F1alpha [extracellular]. transport of prostaglandin F1alpha (cytosol to extracellular), encoded by SLC22A10. PMID 12883891, 12856180, 11023036, 1554704, 18021224, 4553030, 793184, 8725559, 8781017, 12739169. MetaNetX MNXR106249. Closed in the default model.
- HCO3- [cytosol] + prostaglandin F1alpha [extracellular] + S-glutathionyl-2-4-dinitrobenzene [cytosol] => HCO3- [extracellular] + prostaglandin F1alpha [cytosol] + S-glutathionyl-2-4-dinitrobenzene [extracellular]. transport of prostaglandin F1alpha (cytosol to extracellular), encoded by SLCO1B1. PMID 14579113, 11076396. MetaNetX MNXR106188. Closed in the default model.
- HCO3- [cytosol] + prostaglandin F1alpha [extracellular] + S-glutathionyl-ethacrynic acid [cytosol] => HCO3- [extracellular] + prostaglandin F1alpha [cytosol] + S-glutathionyl-ethacrynic acid [extracellular]. transport of prostaglandin F1alpha (cytosol to extracellular), encoded by SLCO1B1. PMID 14579113, 11076396. MetaNetX MNXR106189. Closed in the default model.
- GSH [cytosol] + HCO3- [cytosol] + prostaglandin F1alpha [extracellular] => GSH [extracellular] + HCO3- [extracellular] + prostaglandin F1alpha [cytosol]. transport of GSH and prostaglandin F1alpha (cytosol to extracellular), encoded by SLCO2A1. PMID 11076394, 11076396, 14579113. MetaNetX MNXR106227. Closed in the default model.
- glutathionyl-leukotriene C4 [cytosol] + HCO3- [cytosol] + prostaglandin F2alpha [extracellular] => glutathionyl-leukotriene C4 [extracellular] + HCO3- [extracellular] + prostaglandin F2alpha [cytosol]. transport of glutathionyl-leukotriene C4 (cytosol to extracellular), encoded by SLCO1B1. PMID 14579113, 11076396. MetaNetX MNXR106190. Closed in the default model.
- HCO3- [cytosol] + prostaglandin F2alpha [extracellular] + S-glutathionyl-2-4-dinitrobenzene [cytosol] => HCO3- [extracellular] + prostaglandin F2alpha [cytosol] + S-glutathionyl-2-4-dinitrobenzene [extracellular]. transport of prostaglandin F2alpha (cytosol to extracellular), encoded by SLCO1B1. PMID 14579113, 11076396. MetaNetX MNXR106191. Closed in the default model.
- HCO3- [cytosol] + prostaglandin F2alpha [extracellular] + S-glutathionyl-ethacrynic acid [cytosol] => HCO3- [extracellular] + prostaglandin F2alpha [cytosol] + S-glutathionyl-ethacrynic acid [extracellular]. transport of prostaglandin F2alpha (cytosol to extracellular), encoded by SLCO1B1. PMID 14579113, 11076396. MetaNetX MNXR106192. Closed in the default model.
- glutathionyl-leukotriene C4 [cytosol] + HCO3- [cytosol] + prostaglandin F2beta [extracellular] => glutathionyl-leukotriene C4 [extracellular] + HCO3- [extracellular] + prostaglandin F2beta [cytosol]. transport of glutathionyl-leukotriene C4 (cytosol to extracellular), encoded by SLCO1B1. PMID 14579113, 11076396. MetaNetX MNXR106193. Closed in the default model.
- prostaglandin F2beta [cytosol] => prostaglandin F2beta [extracellular]. transport of prostaglandin F2beta (cytosol to extracellular), encoded by SLC22A10. PMID 12883891, 12856180, 11023036, 1554704, 18021224, 4553030, 793184, 8725559, 8781017, 12739169. MetaNetX MNXR106250. Closed in the default model.
- HCO3- [cytosol] + prostaglandin F2beta [extracellular] + S-glutathionyl-2-4-dinitrobenzene [cytosol] => HCO3- [extracellular] + prostaglandin F2beta [cytosol] + S-glutathionyl-2-4-dinitrobenzene [extracellular]. transport of prostaglandin F2beta (cytosol to extracellular), encoded by SLCO1B1. PMID 14579113, 11076396. MetaNetX MNXR106194. Closed in the default model.
- HCO3- [cytosol] + prostaglandin F2beta [extracellular] + S-glutathionyl-ethacrynic acid [cytosol] => HCO3- [extracellular] + prostaglandin F2beta [cytosol] + S-glutathionyl-ethacrynic acid [extracellular]. transport of prostaglandin F2beta (cytosol to extracellular), encoded by SLCO1B1. PMID 14579113, 11076396. MetaNetX MNXR106195. Closed in the default model.
- GSH [cytosol] + HCO3- [cytosol] + prostaglandin F2beta [extracellular] => GSH [extracellular] + HCO3- [extracellular] + prostaglandin F2beta [cytosol]. transport of GSH and prostaglandin F2beta (cytosol to extracellular), encoded by SLCO2A1. PMID 11076394, 11076396, 14579113. MetaNetX MNXR106229. Closed in the default model.
- glutathionyl-leukotriene C4 [cytosol] + HCO3- [cytosol] + prostaglandin G2 [extracellular] => glutathionyl-leukotriene C4 [extracellular] + HCO3- [extracellular] + prostaglandin G2 [cytosol]. transport of glutathionyl-leukotriene C4 (cytosol to extracellular), encoded by SLCO1B1. PMID 14579113, 11076396. MetaNetX MNXR106196. Closed in the default model.
- prostaglandin G2 [cytosol] => prostaglandin G2 [extracellular]. transport of prostaglandin G2 (cytosol to extracellular), encoded by SLC22A10. PMID 12883891, 12856180, 11023036, 1554704, 18021224, 4553030, 793184, 8725559, 8781017, 12739169. MetaNetX MNXR106251. Closed in the default model.
- HCO3- [cytosol] + prostaglandin G2 [extracellular] + S-glutathionyl-2-4-dinitrobenzene [cytosol] => HCO3- [extracellular] + prostaglandin G2 [cytosol] + S-glutathionyl-2-4-dinitrobenzene [extracellular]. transport of prostaglandin G2 (cytosol to extracellular), encoded by SLCO1B1. PMID 14579113, 11076396. MetaNetX MNXR106197. Closed in the default model.
- HCO3- [cytosol] + prostaglandin G2 [extracellular] + S-glutathionyl-ethacrynic acid [cytosol] => HCO3- [extracellular] + prostaglandin G2 [cytosol] + S-glutathionyl-ethacrynic acid [extracellular]. transport of prostaglandin G2 (cytosol to extracellular), encoded by SLCO1B1. PMID 14579113, 11076396. MetaNetX MNXR106198. Closed in the default model.
- GSH [cytosol] + HCO3- [cytosol] + prostaglandin G2 [extracellular] => GSH [extracellular] + HCO3- [extracellular] + prostaglandin G2 [cytosol]. transport of GSH and prostaglandin G2 (cytosol to extracellular), encoded by SLCO2A1. PMID 11076394, 11076396, 14579113. MetaNetX MNXR106230. Closed in the default model.
- glutathionyl-leukotriene C4 [cytosol] + HCO3- [cytosol] + prostaglandin H2 [extracellular] => glutathionyl-leukotriene C4 [extracellular] + HCO3- [extracellular] + prostaglandin H2 [cytosol]. transport of glutathionyl-leukotriene C4 (cytosol to extracellular), encoded by SLCO1B1. PMID 14579113, 11076396. MetaNetX MNXR106199. Closed in the default model.
- prostaglandin H2 [cytosol] => prostaglandin H2 [extracellular]. transport of prostaglandin H2 (cytosol to extracellular), encoded by SLC22A10. PMID 12883891, 12856180, 11023036, 1554704, 18021224, 4553030, 793184, 8725559, 8781017, 12739169. MetaNetX MNXR106252. Closed in the default model.
- HCO3- [cytosol] + prostaglandin H2 [extracellular] + S-glutathionyl-2-4-dinitrobenzene [cytosol] => HCO3- [extracellular] + prostaglandin H2 [cytosol] + S-glutathionyl-2-4-dinitrobenzene [extracellular]. transport of prostaglandin H2 (cytosol to extracellular), encoded by SLCO1B1. PMID 14579113, 11076396. MetaNetX MNXR106200. Closed in the default model.
- HCO3- [cytosol] + prostaglandin H2 [extracellular] + S-glutathionyl-ethacrynic acid [cytosol] => HCO3- [extracellular] + prostaglandin H2 [cytosol] + S-glutathionyl-ethacrynic acid [extracellular]. transport of prostaglandin H2 (cytosol to extracellular), encoded by SLCO1B1. PMID 14579113, 11076396. MetaNetX MNXR106201. Closed in the default model.
- GSH [cytosol] + HCO3- [cytosol] + prostaglandin H2 [extracellular] => GSH [extracellular] + HCO3- [extracellular] + prostaglandin H2 [cytosol]. transport of GSH and prostaglandin H2 (cytosol to extracellular), encoded by SLCO2A1. PMID 11076394, 11076396, 14579113. MetaNetX MNXR106231. Closed in the default model.
- HCO3- [cytosol] + prostaglandin H2 [extracellular] => HCO3- [extracellular] + prostaglandin H2 [cytosol]. transport of prostaglandin H2 (cytosol to extracellular), encoded by SLCO2A1. MetaNetX MNXR103205. Closed in the default model.
- glutathionyl-leukotriene C4 [cytosol] + HCO3- [cytosol] + prostaglandin I2 [extracellular] => glutathionyl-leukotriene C4 [extracellular] + HCO3- [extracellular] + prostaglandin I2 [cytosol]. transport of glutathionyl-leukotriene C4 (cytosol to extracellular), encoded by SLCO1B1. PMID 14579113, 11076396. MetaNetX MNXR106202. Closed in the default model.
- prostaglandin I2 [cytosol] => prostaglandin I2 [extracellular]. transport of prostaglandin I2 (cytosol to extracellular), encoded by SLC22A10. PMID 12883891, 12856180, 11023036, 1554704, 18021224, 4553030, 793184, 8725559, 8781017, 12739169. MetaNetX MNXR103207. Closed in the default model.
- HCO3- [cytosol] + prostaglandin I2 [extracellular] + S-glutathionyl-2-4-dinitrobenzene [cytosol] => HCO3- [extracellular] + prostaglandin I2 [cytosol] + S-glutathionyl-2-4-dinitrobenzene [extracellular]. transport of prostaglandin I2 (cytosol to extracellular), encoded by SLCO1B1. PMID 14579113, 11076396. MetaNetX MNXR106203. Closed in the default model.
- HCO3- [cytosol] + prostaglandin I2 [extracellular] + S-glutathionyl-ethacrynic acid [cytosol] => HCO3- [extracellular] + prostaglandin I2 [cytosol] + S-glutathionyl-ethacrynic acid [extracellular]. transport of prostaglandin I2 (cytosol to extracellular), encoded by SLCO1B1. PMID 14579113, 11076396. MetaNetX MNXR106204. Closed in the default model.
- GSH [cytosol] + HCO3- [cytosol] + prostaglandin I2 [extracellular] => GSH [extracellular] + HCO3- [extracellular] + prostaglandin I2 [cytosol]. transport of GSH and prostaglandin I2 (cytosol to extracellular), encoded by SLCO2A1. PMID 11076394, 11076396, 14579113. MetaNetX MNXR106232. Closed in the default model.
- HCO3- [cytosol] + prostaglandin I2 [extracellular] => HCO3- [extracellular] + prostaglandin I2 [cytosol]. transport of prostaglandin I2 (cytosol to extracellular), no gene assigned. MetaNetX MNXR103206.
- GSH [cytosol] + HCO3- [cytosol] + prostaglandin D2 [extracellular] => GSH [extracellular] + HCO3- [extracellular] + prostaglandin D2 [cytosol]. transport of GSH and prostaglandin D2 (cytosol to extracellular), encoded by SLCO2A1. PMID 11076394, 11076396, 14579113. MetaNetX MNXR106223. Closed in the default model.
- GSH [cytosol] + HCO3- [cytosol] + prostaglandin F2alpha [extracellular] => GSH [extracellular] + HCO3- [extracellular] + prostaglandin F2alpha [cytosol]. transport of GSH and prostaglandin F2alpha (cytosol to extracellular), encoded by SLCO2A1. PMID 11076394, 11076396, 14579113. MetaNetX MNXR106228. Closed in the default model.
- deoxyinosine [extracellular] + Na+ [extracellular] => deoxyinosine [cytosol] + Na+ [cytosol]. transport of deoxyinosine (cytosol to extracellular), encoded by SLC28A2 or SLC28A3. PMID 12856181, 10772724. MetaNetX MNXR106296.
- deoxyinosine [cytosol] => deoxyinosine [extracellular]. transport of deoxyinosine (cytosol to extracellular), encoded by SLC29A1 or SLC29A2. PMID 12838422, 12006583, 14747464, 16595656, 17187757, 17279066, 7479738. MetaNetX MNXR97466.
- deoxyinosine [extracellular] + 2 Na+ [extracellular] => deoxyinosine [cytosol] + 2 Na+ [cytosol]. transport of deoxyinosine (cytosol to extracellular), encoded by SLC28A3. PMID 12856181. MetaNetX MNXR158825.
- cobamide-coenzyme [cytosol] => cobamide-coenzyme [extracellular]. Release of B12 by SIMPle Diffusion, no gene assigned. MetaNetX MNXR96480. https://books.google.se/books/about/Advanced_Nutrition_and_Human_Metabolism.html?id=6CBrPX8oIX8C Sareen S. Gropper, Jack L. Smith, James L. Groff (2009) Advanced nutrition and human metabolism, Wadsworth cengage learning, 5th edition, page 359-360.
- cobamide-coenzyme [extracellular] => cobamide-coenzyme [cytosol]. Transport of Adenosylcobalamin into the Intestine, encoded by CUBN and CBLIF and AMN. PMID 19832808. Janos Zempleni, Robert B. Rucker, Donald B. McCormick, John W. Suttie (2007) Handbook of vitamins, CRC press, chapter 13, page 418-422 Closed in the default model.
- H+ [extracellular] + Glycylproline [extracellular] => H+ [cytosol] + Glycylproline [cytosol]. Transport of Glycylproline by the Apical Pept1 Amino Acid Transporters, encoded by SLC15A1. PMID 7858848, 14965252, 14977407, 10330047. MetaNetX MNXR100359. Closed in the default model.
- Glycylproline [cytosol] <=> Glycylproline [extracellular]. Transport of Glycylproline, no gene assigned. PMID 24870542.
- nitrite [cytosol] <=> nitrite [extracellular]. transport of nitrite (cytosol to extracellular), no gene assigned. Rhea 28986, 28983; MetaNetX MNXR101912.
- H+ [extracellular] + nitrite [extracellular] <=> H+ [cytosol] + nitrite [cytosol]. Nitrite Dioxide Transport, Assumed Diffusion, no gene assigned. Rhea 28982, 28979; MetaNetX MNXR101984.
- H+ [extracellular] + Leucylleucine [extracellular] => H+ [cytosol] + Leucylleucine [cytosol]. Transport of Leucylleucine by the Apical Pept1 Amino Acid Transporters, encoded by SLC15A1. PMID 7858848, 14965252, 14977407, 10330047. MetaNetX MNXR101051. Closed in the default model.
- Leucylleucine [cytosol] <=> Leucylleucine [extracellular]. Transport of Leucylleucine, Reversible, no gene assigned. PMID 24870542. MetaNetX MNXR143018.
- H+ [extracellular] + L-Prolinylglycine [extracellular] => H+ [cytosol] + L-Prolinylglycine [cytosol]. Transport of Prolylglycine by the Apical Pept1 Amino Acid Transporters, encoded by SLC15A1. PMID 7858848, 14965252, 14977407, 10330047. MetaNetX MNXR103189. Closed in the default model.
- L-Prolinylglycine [cytosol] <=> L-Prolinylglycine [extracellular]. Transport of Prolylglycine, no gene assigned. PMID 24870542. MetaNetX MNXR146132.
- H+ [cytosol] + N-acetylneuraminate [cytosol] <=> H+ [lysosome] + N-acetylneuraminate [lysosome]. transport of N-acetylneuraminate (cytosol to lysosome), encoded by SLC17A5. Rhea 28990, 28987; MetaNetX MNXR190113.
- D-aspartate [extracellular] + H+ [extracellular] + K+ [cytosol] + 3 Na+ [extracellular] => D-aspartate [cytosol] + H+ [cytosol] + K+ [extracellular] + 3 Na+ [cytosol]. transport of D-aspartate (cytosol to extracellular), encoded by SLC1A3 or SLC1A6 or SLC1A1 or SLC1A2 or SLC1A7. MetaNetX MNXR96082.
- D-aspartate [cytosol] <=> D-aspartate [peroxisome]. transport of D-aspartate (cytosol to peroxisome), encoded by PXMP2. PMID 19352492. MetaNetX MNXR198877. PXMP2 forms a non-selective pore in the peroxisomal membrane; Pxmp2-/- mice keep part of this permeability (PMID:19352492)
- D-aspartate [cytosol] <=> D-aspartate [extracellular]. D-Aspartate Transport, Extracellular, no gene assigned. MetaNetX MNXR198877. D-aspartate may exit by diffusion or require specific transporters.
- estradiol-17beta 3-glucuronide [cytosol] <=> estradiol-17beta 3-glucuronide [endoplasmic reticulum]. transport of estradiol-17beta 3-glucuronide (cytosol to endoplasmic reticulum), encoded by SLCO1A2 or SLCO4A1 or SLCO1B3 or SLCO1B1 or SLCO1C1. MetaNetX MNXR97954.
- ATP [cytosol] + estradiol-17beta 3-glucuronide [cytosol] + H2O [cytosol] => ADP [cytosol] + estradiol-17beta 3-glucuronide [extracellular] + H+ [cytosol] + Pi [cytosol]. transport of estradiol-17beta 3-glucuronide (cytosol to extracellular), encoded by ABCC4. MetaNetX MNXR97953.
- estradiol-17beta 3-glucuronide [extracellular] + HCO3- [cytosol] => estradiol-17beta 3-glucuronide [cytosol] + HCO3- [extracellular]. transport of estradiol-17beta 3-glucuronide (cytosol to extracellular), encoded by SLCO1A2 or SLCO4A1 or SLCO1B3 or SLCO1B1 or SLCO1C1. MetaNetX MNXR97952.
- ATP [cytosol] + estradiol-17beta 3-glucuronide [extracellular] + H2O [cytosol] => ADP [cytosol] + estradiol-17beta 3-glucuronide [cytosol] + H+ [cytosol] + Pi [cytosol]. 17Beta-Estradiol 3-Glucosiduronic Acid Transport by ABCa8, encoded by ABCA8. MetaNetX MNXR156185. Closed in the default model.
- phylloquinone [cytosol] => phylloquinone [extracellular]. Transport of Vitamin K into Lymph, no gene assigned. PMID 18841274. MetaNetX MNXR105205.
- ATP [cytosol] + H2O [cytosol] + phylloquinone [extracellular] => ADP [cytosol] + H+ [cytosol] + phylloquinone [cytosol] + Pi [cytosol]. transport of phylloquinone (cytosol to extracellular), no gene assigned. MetaNetX MNXR102652.
- calcitriol [cytosol] <=> calcitriol [nucleus]. transport of calcitriol (cytosol to nucleus), no gene assigned. PMID 16374421. MetaNetX MNXR142751.
- 2 HCO3- [cytosol] + Na+ [cytosol] => 2 HCO3- [extracellular] + Na+ [extracellular]. transport of HCO3- and Na+ (cytosol to extracellular), encoded by SLC4A7 or SLC4A4 or SLC4A9 or SLC4A5. Rhea 72215; MetaNetX MNXR94798.
- 3 HCO3- [cytosol] + Na+ [cytosol] => 3 HCO3- [extracellular] + Na+ [extracellular]. transport of HCO3- and Na+ (cytosol to extracellular), encoded by SLC4A7 or SLC4A4 or SLC4A9 or SLC4A5. Rhea 72219; MetaNetX MNXR94894.
- bilirubin [extracellular] + HCO3- [cytosol] => bilirubin [cytosol] + HCO3- [extracellular]. transport of bilirubin (cytosol to extracellular), encoded by SLCO1B1. MetaNetX MNXR96261. Closed in the default model.
- D-proline [cytosol] + H+ [cytosol] <=> D-proline [lysosome] + H+ [lysosome]. transport of D-proline (cytosol to lysosome), encoded by SLC36A1. MetaNetX MNXR103188.
- D-proline [extracellular] + H+ [extracellular] => D-proline [cytosol] + H+ [cytosol]. transport of D-proline (cytosol to extracellular), encoded by SLC36A1. MetaNetX MNXR103188.
- D-proline [cytosol] <=> D-proline [extracellular]. D-Proline Transport, Extracellular, no gene assigned. MetaNetX MNXR103209. added during gap-filling. Diffusion into the blood is assumed.
- HCO3- [cytosol] + prostaglandin D2 [extracellular] => HCO3- [extracellular] + prostaglandin D2 [cytosol]. transport of prostaglandin D2 (cytosol to extracellular), encoded by SLCO2A1. MetaNetX MNXR103198. Closed in the default model.
- etiocholanolone [cytosol] <=> etiocholanolone [endoplasmic reticulum]. transport of etiocholanolone (cytosol to endoplasmic reticulum), no gene assigned. MetaNetX MNXR156667.
- ATP [cytosol] + etiocholanolone [endoplasmic reticulum] + H2O [cytosol] => ADP [cytosol] + etiocholanolone [cytosol] + H+ [cytosol] + Pi [cytosol]. Transport of 3Alpha-Hydroxy-5Beta-Androstan-17-One, Endoplasmatic Reticulum, no gene assigned. PMID 15290871. MetaNetX MNXR154507.
- etiocholanolone [cytosol] <=> etiocholanolone [extracellular]. transport of etiocholanolone (cytosol to extracellular), no gene assigned. MetaNetX MNXR156667.
- ATP [cytosol] + etiocholanolone [cytosol] + H2O [cytosol] => ADP [cytosol] + etiocholanolone [extracellular] + H+ [cytosol] + Pi [cytosol]. Transport of 3Alpha-Hydroxy-5Beta-Androstan-17-One, Extracellular, encoded by ABCB1. PMID 15290871. MetaNetX MNXR154507.
- D-ornithine [cytosol] <=> D-ornithine [peroxisome]. transport of D-ornithine (cytosol to peroxisome), encoded by PXMP2. PMID 19352492. MetaNetX MNXR156005. PXMP2 forms a non-selective pore in the peroxisomal membrane; Pxmp2-/- mice keep part of this permeability (PMID:19352492)
- D-ornithine [peroxisome] + H+ [cytosol] <=> D-ornithine [cytosol] + H+ [peroxisome]. Transport of Ornithine, Peroxisomal, no gene assigned. PMID 12807890.
- D-ornithine [cytosol] <=> D-ornithine [extracellular]. transport of D-ornithine (cytosol to extracellular), no gene assigned. MetaNetX MNXR156005.
- D-ornithine [cytosol] + H+ [extracellular] <=> D-ornithine [extracellular] + H+ [cytosol]. Transport of Ornithine, Extracellular Space, no gene assigned. PMID 12807890.
- creatinine [cytosol] => creatinine [extracellular]. transport of creatinine (cytosol to extracellular), encoded by SLC22A2. Rhea 74539; MetaNetX MNXR155363. Closed in the default model.
- creatinine [extracellular] + H+ [extracellular] => creatinine [cytosol] + H+ [cytosol]. transport of creatinine (cytosol to extracellular), encoded by SLC47A1 or SLC47A2. Closed in the default model.
- guanidine [cytosol] <=> guanidine [extracellular]. transport of guanidine (cytosol to extracellular), encoded by SLC22A3 or SLC22A1. Rhea 73883; MetaNetX MNXR158876.
- guanidine [extracellular] + H+ [extracellular] => guanidine [cytosol] + H+ [cytosol]. transport of guanidine (cytosol to extracellular), encoded by SLC47A1 or SLC47A2. Closed in the default model.
- metformin [cytosol] => metformin [extracellular]. transport of metformin (cytosol to extracellular), encoded by SLC22A2 or SLC22A1. MetaNetX MNXR158878. Closed in the default model.
- H+ [extracellular] + metformin [extracellular] => H+ [cytosol] + metformin [cytosol]. transport of metformin (cytosol to extracellular), encoded by SLC47A1 or SLC47A2. Closed in the default model.
- coproporphyrin I [cytosol] <=> coproporphyrin I [extracellular]. transport of coproporphyrin I (cytosol to extracellular), no gene assigned.
- coproporphyrin I [extracellular] + HCO3- [cytosol] => coproporphyrin I [cytosol] + HCO3- [extracellular]. Transport by OATP1B Carriers into Extracellular Space, encoded by SLCO1B3 or SLCO1B1. PMID 26383540. Closed in the default model.
- ATP [cytosol] + coproporphyrin I [cytosol] + H2O [cytosol] => ADP [cytosol] + coproporphyrin I [extracellular] + H+ [cytosol] + Pi [cytosol]. Transport by Atb Binding Cassette Transporter ABCc2 into Extracellular Space (EC 7.6.2.2), encoded by ABCC2. PMID 19656454. Closed in the default model.
- coproporphyrin III [cytosol] <=> coproporphyrin III [extracellular]. transport of coproporphyrin III (cytosol to extracellular), no gene assigned.
- coproporphyrin III [extracellular] + HCO3- [cytosol] => coproporphyrin III [cytosol] + HCO3- [extracellular]. Transport by OATP1B Carriers into Extracellular Space (EC 7.6.2.2), encoded by SLCO1B3 or SLCO1B1 or SLCO2B1. PMID 26383540.
- ATP [cytosol] + coproporphyrin III [cytosol] + H2O [cytosol] => ADP [cytosol] + coproporphyrin III [extracellular] + H+ [cytosol] + Pi [cytosol]. Transport by Atb Binding Cassette Transporter ABCc2 into Extracellular Space, encoded by ABCC2 or ABCB6. PMID 19656454, 25573285.
- ATP [cytosol] + H2O [cytosol] + retinal [extracellular] => ADP [cytosol] + H+ [cytosol] + Pi [cytosol] + retinal [cytosol]. Vitamin Transport by ABCa4, encoded by ABCA4. MetaNetX MNXR162542. Closed in the default model.
- retinal [cytosol] <=> retinal [extracellular]. Transport of Retinal, no gene assigned. PMID 24870542. MetaNetX MNXR104005.
- (6Z,9Z)-octadecadienoylcarnitine [cytosol] + Na+ [cytosol] => (6Z,9Z)-octadecadienoylcarnitine [extracellular] + Na+ [extracellular]. Transport of 6Z,9Z-Octadecadienoylcarnitine, encoded by SLC22A5. MetaNetX MNXR159216.
- (6Z,9Z)-octadecadienoylcarnitine [extracellular] <=> (6Z,9Z)-octadecadienoylcarnitine [cytosol]. Transport of 6Z,9Z-Octadecadienoylcarnitine, no gene assigned. MetaNetX MNXR101102.
- Na+ [cytosol] + octadecenoylcarnitine(5) [cytosol] => Na+ [extracellular] + octadecenoylcarnitine(5) [extracellular]. Transport of L-Oleoylcarnitine, encoded by SLC22A5. MetaNetX MNXR160163.
- octadecenoylcarnitine(5) [extracellular] <=> octadecenoylcarnitine(5) [cytosol]. Transport of L-Oleoylcarnitine, no gene assigned. MetaNetX MNXR96397.
- Na+ [cytosol] + stearoylcarnitine [cytosol] => Na+ [extracellular] + stearoylcarnitine [extracellular]. Transport of O-Octadecanoyl-R-Carnitine, encoded by SLC22A5.
- stearoylcarnitine [extracellular] <=> stearoylcarnitine [cytosol]. Transport of O-Octadecanoyl-R-Carnitine, no gene assigned.
- Na+ [cytosol] + palmitoleoyl-carnitine [cytosol] => Na+ [extracellular] + palmitoleoyl-carnitine [extracellular]. Transport of Palmitoleoyl-Carnitine, encoded by SLC22A5.
- palmitoleoyl-carnitine [extracellular] <=> palmitoleoyl-carnitine [cytosol]. Transport of Palmitoleoyl-Carnitine, no gene assigned.
- Na+ [cytosol] + tetradecenoylcarnitine(5) [cytosol] <=> Na+ [extracellular] + tetradecenoylcarnitine(5) [extracellular]. Transport of Tetradecanoyl Carnitine, Sodium Symport (EC 3.1.1.4), no gene assigned.
- tetradecenoylcarnitine(5) [extracellular] <=> tetradecenoylcarnitine(5) [cytosol]. Transport of Tetradecanoyl Carnitine, no gene assigned. PMID 19720082.
- 12(S)-HPETE [cytosol] + ATP [cytosol] + H2O [cytosol] => 12(S)-HPETE [extracellular] + ADP [cytosol] + H+ [cytosol] + Pi [cytosol]. Transport of 12-Hydroperoxyeicosa-5, 8, 10, 14-Tetraenoate, by FATP (EC 3.1.1.4), no gene assigned. PMID 9831619, 5555776, 23104810. MetaNetX MNXR153765.
- 12(S)-HPETE [extracellular] => 12(S)-HPETE [cytosol]. Transport of 12-Hydroperoxyeicosa-5, 8, 10, 14-Tetraenoate, by Diffusion, no gene assigned. PMID 17494091, 17164132, 8593700. MetaNetX MNXR142837.
- 15(S)-HPETE [cytosol] + ATP [cytosol] + H2O [cytosol] => 15(S)-HPETE [extracellular] + ADP [cytosol] + H+ [cytosol] + Pi [cytosol]. Transport of 15(S)-HPETE, Active Transport (EC 3.1.1.4), no gene assigned. PMID 23104810. MetaNetX MNXR153816.
- 15(S)-HPETE [extracellular] => 15(S)-HPETE [cytosol]. Transport of 15(S)-HPETE, Diffusion, no gene assigned. PMID 17494091, 17164132, 8593700. MetaNetX MNXR143359.
- 5-aminolevulinate [cytosol] + 2 H+ [cytosol] => 5-aminolevulinate [extracellular] + 2 H+ [extracellular]. Transport of 5-Amino-4-Oxopentanoate, Proton Symport (EC 3.1.1.4), encoded by SLC15A1. PMID 19789362. Closed in the default model.
- 5-aminolevulinate [extracellular] + H+ [extracellular] => 5-aminolevulinate [cytosol] + H+ [cytosol]. 5-Aminolevulinate Transport in via Proton Symport, encoded by SLC15A1 or SLC36A1. PMID 19789362. MetaNetX MNXR95061.
- ATP [cytosol] + H2O [cytosol] + omega-muricholic acid [cytosol] => ADP [cytosol] + H+ [cytosol] + Pi [cytosol] + omega-muricholic acid [extracellular]. transport of omega-muricholic acid (cytosol to extracellular), encoded by ABCB11 or ABCC3. PMID 17404808, 19498215.
- 2 Na+ [extracellular] + omega-muricholic acid [extracellular] => 2 Na+ [cytosol] + omega-muricholic acid [cytosol]. transport of omega-muricholic acid (cytosol to extracellular), encoded by SLC10A1. PMID 17404808, 19498215. Closed in the default model.
- ATP [cytosol] + H2O [cytosol] + dehydrocholic acid [cytosol] => ADP [cytosol] + H+ [cytosol] + Pi [cytosol] + dehydrocholic acid [extracellular]. transport of dehydrocholic acid (cytosol to extracellular), encoded by ABCB11 or ABCC3. PMID 17404808, 19498215.
- 2 Na+ [extracellular] + dehydrocholic acid [extracellular] => 2 Na+ [cytosol] + dehydrocholic acid [cytosol]. transport of dehydrocholic acid (cytosol to extracellular), encoded by SLC10A1. PMID 17404808, 19498215. Closed in the default model.
- ATP [cytosol] + H2O [cytosol] + tauro-hyodeoxycholic acid [cytosol] => ADP [cytosol] + H+ [cytosol] + Pi [cytosol] + tauro-hyodeoxycholic acid [extracellular]. transport of tauro-hyodeoxycholic acid (cytosol to extracellular), encoded by ABCB11 or ABCC3. PMID 17404808, 19498215.
- 2 Na+ [extracellular] + tauro-hyodeoxycholic acid [extracellular] => 2 Na+ [cytosol] + tauro-hyodeoxycholic acid [cytosol]. transport of tauro-hyodeoxycholic acid (cytosol to extracellular), encoded by SLC10A1. PMID 17404808, 19498215. Rhea 72167; MetaNetX MNXR201688. Closed in the default model.
- 11,12-EET [cytosol] + ATP [cytosol] + H2O [cytosol] => 11,12-EET [extracellular] + ADP [cytosol] + H+ [cytosol] + Pi [cytosol]. Transport of 11, 12-EET, FATP, no gene assigned. PMID 23104810.
- 11,12-EET [extracellular] => 11,12-EET [cytosol]. Transport of 11, 12-EET, Diffusion, no gene assigned. PMID 17494091, 17164132, 8593700.
- 14,15-EET [cytosol] + ATP [cytosol] + H2O [cytosol] => 14,15-EET [extracellular] + ADP [cytosol] + H+ [cytosol] + Pi [cytosol]. Transport of 14, 15-EET, Active Transport, no gene assigned. PMID 9831619, 5555776, 23104810. MetaNetX MNXR154993.
- 14,15-EET [extracellular] => 14,15-EET [cytosol]. Transport of 14, 15-EET, Diffusion, no gene assigned. PMID 17494091, 17164132, 8593700. MetaNetX MNXR154994.
- 12(S)-HHT [cytosol] + ATP [cytosol] + H2O [cytosol] => 12(S)-HHT [extracellular] + ADP [cytosol] + H+ [cytosol] + Pi [cytosol]. Transport of 12S-HHT, FATP, no gene assigned. PMID 24653705, 9831619, 5555776, 23104810.
- 12(S)-HHT [extracellular] => 12(S)-HHT [cytosol]. Transport of 12S-HHT by Diffusion, no gene assigned. PMID 17494091, 17164132, 8593700.
- 15(S)-HETrE [cytosol] + ATP [cytosol] + H2O [cytosol] => 15(S)-HETrE [extracellular] + ADP [cytosol] + H+ [cytosol] + Pi [cytosol]. Transport of 15-Hydroxy- (8Z, 11Z, 13E)-Eicosatrienoate, Active Transport, no gene assigned. PMID 24653705, 9831619, 5555776, 23104810.
- 15(S)-HETrE [extracellular] + ATP [cytosol] + H2O [cytosol] => 15(S)-HETrE [cytosol] + ADP [cytosol] + H+ [cytosol] + Pi [cytosol]. Transport of 15-Hydroxy- (8Z, 11Z, 13E)-Eicosatrienoate, Active, encoded by SLC27A5 or SLC27A6 or SLC27A1 or SLC27A2 or SLC27A3 or SLC27A4. PMID 16868315, 17901542, 16357361, 17495600.
- 15(S)-HEPE [cytosol] + ATP [cytosol] + H2O [cytosol] => 15(S)-HEPE [extracellular] + ADP [cytosol] + H+ [cytosol] + Pi [cytosol]. Transport of 15(S)-HEPE, Active Transport, no gene assigned. PMID 24653705, 9831619, 5555776, 23104810. MetaNetX MNXR155185.
- 15(S)-HEPE [extracellular] => 15(S)-HEPE [cytosol]. Transport of 15(S)-HEPE, Diffusion, no gene assigned. PMID 17494091, 17164132, 8593700. MetaNetX MNXR155186.
- 14,15-DiHETE [cytosol] + ATP [cytosol] + H2O [cytosol] => 14,15-DiHETE [extracellular] + ADP [cytosol] + H+ [cytosol] + Pi [cytosol]. Transport of 14, 15-DIHETE, Active Transport, no gene assigned. PMID 24653705, 9831619, 5555776, 23104810. MetaNetX MNXR155191.
- 14,15-DiHETE [extracellular] => 14,15-DiHETE [cytosol]. Transport of 14, 15-DIHETE, Diffusion, no gene assigned. PMID 17494091, 17164132, 8593700. MetaNetX MNXR155192.
- normetanephrine [extracellular] <=> normetanephrine [cytosol]. Transport of L-Normetanephrine, no gene assigned. PMID 24870542. MetaNetX MNXR143046.
- 2 ATP [cytosol] + 2 H2O [cytosol] + 3 normetanephrine [cytosol] => 2 ADP [cytosol] + 2 H+ [cytosol] + 3 normetanephrine [extracellular] + 2 Pi [cytosol]. L-Normetanephrine Seceretion via Secretory Vesicle (ATP Driven), no gene assigned. PMID 21749716. MetaNetX MNXR102002.
- H+ [extracellular] + N-acetylneuraminate [extracellular] => H+ [cytosol] + N-acetylneuraminate [cytosol]. N-Acetylneuraminate Proton Symport (EC 3.1.4.12), no gene assigned. PMID 21749716. Rhea 28989, 28987; MetaNetX MNXR190113.

Subsystem: Transport reactions